Pathway: Metabolic pathways - Parastagonospora nodorum (part 3 of 10)
KEGG pathway pno01100
Organism: Parastagonospora nodorum (Eukaryotes > Fungi > Ascomycetes > Dothideomycetes)
The steps and any description are KEGG's general ones. This genome's genes are matched to them by orthology.

[Guanine ribonucleotide degradation, GMP => Urate (module M00959, complete in this genome)]
(1) GMP <=> Guanosine. GMP + H2O <=> Guanosine + Orthophosphate (R01227, EC 3.1.3.5). Catalysed by 5'-nucleotidase: SNOG_06443.
(2) Guanosine <=> Guanine. Guanosine + Orthophosphate <=> Guanine + alpha-D-Ribose 1-phosphate (R02147, EC 2.4.2.1). Catalysed by purine-nucleoside phosphorylase: SNOG_09024.
(3) Guanine <=> Xanthine. Guanine + H2O <=> Xanthine + Ammonia (R01676, EC 3.5.4.3). Catalysed by guanine deaminase: SNOG_08224.
(4) Xanthine <=> Urate. Reaction R02103 (SNOG_04191, SNOG_07509), as in step 7 of module M00958. Alternatively: Reaction R02107 (SNOG_04191, SNOG_07509), as in step 7 of module M00958.

[GABA (gamma-Aminobutyrate) shunt (module M00027, complete in this genome)]
(1) L-Glutamate <=> 4-Aminobutanoate. L-Glutamate <=> 4-Aminobutanoate + CO2 (R00261, EC 4.1.1.15). Catalysed by glutamate decarboxylase: SNOG_02205, SNOG_07710, SNOG_14568.
(2) 4-Aminobutanoate <=> Succinate semialdehyde. 4-Aminobutanoate + 2-Oxoglutarate <=> Succinate semialdehyde + L-Glutamate (R01648, EC 2.6.1.19). Catalysed by 4-aminobutyrate aminotransferase: SNOG_11641; 4-aminobutyrate aminotransferase / (S)-3-amino-2-methylpropionate transaminase: SNOG_01821.
(3) Succinate semialdehyde <=> Succinate. Succinate semialdehyde + NAD+ + H2O <=> Succinate + NADH + H+ (R00713, EC 1.2.1.16). Catalysed by succinate-semialdehyde dehydrogenase / glutarate-semialdehyde dehydrogenase: SNOG_00899. Alternatively: Succinate semialdehyde + NADP+ + H2O <=> Succinate + NADPH + H+ (R00714, EC 1.2.1.16, 1.2.1.79). Catalysed by succinate-semialdehyde dehydrogenase / glutarate-semialdehyde dehydrogenase: SNOG_00899.

[Methionine degradation (module M00035, complete in this genome)]
(1) L-Methionine <=> S-Adenosyl-L-methionine. Orthophosphate + Diphosphate + S-Adenosyl-L-methionine <=> ATP + L-Methionine + H2O (R00177, EC 2.5.1.6). Catalysed by S-adenosylmethionine synthetase: SNOG_09721.
(2) S-Adenosyl-L-methionine <=> S-Adenosyl-L-homocysteine. S-Adenosyl-L-methionine + DNA cytosine <=> S-Adenosyl-L-homocysteine + 5-Methylcytosine in DNA (R04858, EC 2.1.1.37). Catalysed by DNA (cytosine-5)-methyltransferase 1: SNOG_03039, SNOG_07571.
(3) S-Adenosyl-L-homocysteine <=> L-Homocysteine. S-Adenosyl-L-homocysteine + H2O <=> Adenosine + L-Homocysteine (R00192, EC 3.13.2.1). Catalysed by adenosylhomocysteinase: SNOG_07117.
(4) L-Serine + L-Homocysteine <=> L-Cystathionine. L-Serine + L-Homocysteine <=> L-Cystathionine + H2O (R01290, EC 4.2.1.22). Catalysed by cystathionine beta-synthase: SNOG_12735.

[Adenine ribonucleotide biosynthesis, IMP => ADP,ATP (module M00049, complete in this genome)]
(1) IMP <=> N6-(1,2-Dicarboxyethyl)-AMP. GTP + IMP + L-Aspartate <=> GDP + Orthophosphate + N6-(1,2-Dicarboxyethyl)-AMP (R01135, EC 6.3.4.4). Catalysed by adenylosuccinate synthase: SNOG_15719.
(2) N6-(1,2-Dicarboxyethyl)-AMP <=> AMP. N6-(1,2-Dicarboxyethyl)-AMP <=> Fumarate + AMP (R01083, EC 4.3.2.2). Catalysed by adenylosuccinate lyase: SNOG_06372.
(3) AMP => ADP. ATP + AMP <=> 2 ADP (R00127, EC 2.7.4.3). Catalysed by adenylate kinase: SNOG_01479; adenylate kinase: SNOG_09420. Alternatively: Nucleoside triphosphate + AMP <=> NDP + ADP (R00333, EC 2.7.4.10). Catalysed by nucleoside-triphosphate--adenylate kinase: SNOG_04669.
(4) ADP <=> ATP. ATP + NDP <=> ADP + Nucleoside triphosphate (R00331, EC 2.7.4.6). Catalysed by nucleoside-diphosphate kinase: SNOG_11193.

[Formaldehyde assimilation, xylulose monophosphate pathway (module M00344, complete in this genome)]
(1) Formaldehyde <=> Glycerone. D-Xylulose 5-phosphate + Formaldehyde <=> D-Glyceraldehyde 3-phosphate + Glycerone (R01440, EC 2.2.1.3). Catalysed by dihydroxyacetone synthase: SNOG_09852.
(2) Glycerone <=> Glycerone phosphate. ATP + Glycerone <=> ADP + Glycerone phosphate (R01011, EC 2.7.1.29). Catalysed by triose/dihydroxyacetone kinase / FAD-AMP lyase (cyclizing): SNOG_10035, SNOG_10451.
(3) Glycerone phosphate <=> D-Fructose 1,6-bisphosphate. Reaction R01068 (SNOG_00832, SNOG_08226, SNOG_13232), as in step 4 of module M00001.
(4) D-Fructose 1,6-bisphosphate <=> D-Fructose 6-phosphate. Reaction R00762 (SNOG_14341), as in step 8 of module M00003.

[Assimilatory sulfate reduction, sulfate => H2S (module M00176, complete in this genome)]
(1) Sulfate <=> Adenylyl sulfate. ATP + Sulfate <=> Diphosphate + Adenylyl sulfate (R00529, EC 2.7.7.4). Catalysed by sulfate adenylyltransferase: SNOG_00315.
(2) Adenylyl sulfate <=> 3'-Phosphoadenylyl sulfate. ATP + Adenylyl sulfate <=> ADP + 3'-Phosphoadenylyl sulfate (R00509, EC 2.7.1.25). Catalysed by adenylylsulfate kinase: SNOG_06746.
(3) 3'-Phosphoadenylyl sulfate <=> Sulfite. Thioredoxin + 3'-Phosphoadenylyl sulfate <=> Thioredoxin disulfide + Sulfite + Adenosine 3',5'-bisphosphate (R02021, EC 1.8.4.8). Catalysed by phosphoadenosine phosphosulfate reductase: SNOG_00316.
(4) Sulfite <=> Hydrogen sulfide. Hydrogen sulfide + 3 NADP+ + 3 H2O <=> Sulfite + 3 NADPH + 3 H+ (R00858, EC 1.8.1.2). Catalysed by sulfite reductase (NADPH) flavoprotein alpha-component: SNOG_13177; sulfite reductase (NADPH) hemoprotein beta-component: SNOG_08700.

[Glycine cleavage system (module M00621, complete in this genome)]
(1) Glycine + Lipoylprotein <=> [Protein]-S8-aminomethyldihydrolipoyllysine + CO2 (R03425, EC 1.4.4.2). Catalysed by glycine cleavage system P protein (glycine dehydrogenase): SNOG_08221.
(2) [Protein]-S8-aminomethyldihydrolipoyllysine + Tetrahydrofolate <=> Dihydrolipoylprotein + 5,10-Methylenetetrahydrofolate + Ammonia (R04125, EC 2.1.2.10). Catalysed by glycine cleavage system T protein (aminomethyltransferase): SNOG_07231.
(3) Dihydrolipoylprotein <=> Lipoylprotein. Dihydrolipoylprotein + NAD+ <=> Lipoylprotein + NADH + H+ (R03815, EC 1.8.1.4). Catalysed by dihydrolipoyl dehydrogenase: SNOG_02707.
(4) From the substrate of step 2: Glycine + Tetrahydrofolate <=> Ammonia + 5,10-Methylenetetrahydrofolate. Glycine + Tetrahydrofolate + NAD+ <=> 5,10-Methylenetetrahydrofolate + Ammonia + CO2 + NADH + H+ (R01221, EC 1.4.1.27). Catalysed by glycine cleavage system P protein (glycine dehydrogenase): SNOG_08221; dihydrolipoyl dehydrogenase: SNOG_02707; glycine cleavage system T protein (aminomethyltransferase): SNOG_07231; glycine cleavage system H protein: SNOG_10362.

[Galactose degradation, Leloir pathway, galactose => alpha-D-glucose-1P (module M00632, complete in this genome)]
(1) D-Galactose <=> alpha-D-Galactose (R10619, EC 5.1.3.3). Catalysed by aldose 1-epimerase: SNOG_06335, SNOG_08142, SNOG_12085.
(2) alpha-D-Galactose <=> alpha-D-Galactose 1-phosphate. ATP + alpha-D-Galactose <=> ADP + alpha-D-Galactose 1-phosphate (R01092, EC 2.7.1.6). Catalysed by galactokinase: SNOG_07966.
(3) alpha-D-Galactose 1-phosphate + UDP-glucose <=> UDP-alpha-D-galactose + D-Glucose 1-phosphate. UDP-glucose + alpha-D-Galactose 1-phosphate <=> D-Glucose 1-phosphate + UDP-alpha-D-galactose (R00955, EC 2.7.7.12). Catalysed by UDPglucose--hexose-1-phosphate uridylyltransferase: SNOG_13631.
(4) UDP-alpha-D-galactose <=> UDP-glucose. UDP-glucose <=> UDP-alpha-D-galactose (R00291, EC 5.1.3.2). Catalysed by UDP-glucose 4-epimerase: SNOG_14043, SNOG_14228.

[Assimilatory nitrate reduction, nitrate => ammonia (module M00531, complete in this genome)]
(1) Nitrate <=> Nitrite. Nitrite + NAD+ + H2O <=> Nitrate + NADH + H+ (R00794, EC 1.7.1.1, 1.7.1.2). Catalysed by nitrate reductase (NAD(P)H): SNOG_02336, SNOG_06022. Alternatively: Nitrite + NADP+ + H2O <=> Nitrate + NADPH + H+ (R00796, EC 1.7.1.2, 1.7.1.3). Catalysed by nitrate reductase (NAD(P)H): SNOG_02336, SNOG_06022.
(2) Nitrite <=> Ammonia. Ammonia + 3 NAD+ + 2 H2O <=> Nitrite + 3 NADH + 3 H+ (R00787, EC 1.7.1.4). Catalysed by nitrite reductase (NAD(P)H): SNOG_06023. Alternatively: Ammonia + 3 NADP+ + 2 H2O <=> Nitrite + 3 NADPH + 3 H+ (R00789, EC 1.7.1.4). Catalysed by nitrite reductase (NAD(P)H): SNOG_06023.

[Leucine biosynthesis, 2-oxoisovalerate => 2-oxoisocaproate (module M00432, complete in this genome)]
(1) 3-Methyl-2-oxobutanoic acid + Acetyl-CoA <=> alpha-Isopropylmalate. alpha-Isopropylmalate + CoA <=> Acetyl-CoA + 3-Methyl-2-oxobutanoic acid + H2O (R01213, EC 2.3.3.13). Catalysed by 2-isopropylmalate synthase: SNOG_02200.
(2) alpha-Isopropylmalate => (2R,3S)-3-Isopropylmalate. alpha-Isopropylmalate <=> 2-Isopropylmaleate + H2O (R03968, EC 4.2.1.33). Catalysed by 3-isopropylmalate dehydratase: SNOG_13672. Then: (2R,3S)-3-Isopropylmalate <=> 2-Isopropylmaleate + H2O (R04001, EC 4.2.1.33). Catalysed by 3-isopropylmalate dehydratase: SNOG_13672.
(3) (2R,3S)-3-Isopropylmalate <=> 4-Methyl-2-oxopentanoate. (2R,3S)-3-Isopropylmalate + NAD+ <=> (2S)-2-Isopropyl-3-oxosuccinate + NADH + H+ (R04426, EC 1.1.1.85). Catalysed by 3-isopropylmalate dehydrogenase: SNOG_02040 (SNOG_02041). Then: 4-Methyl-2-oxopentanoate + CO2 <=> (2S)-2-Isopropyl-3-oxosuccinate (R01652). Non-enzymatic.

[Fatty acid biosynthesis, initiation (module M00082, complete in this genome)]
(1) Acetyl-CoA <=> Malonyl-CoA. ATP + Acetyl-CoA + HCO3- <=> ADP + Orthophosphate + Malonyl-CoA (R00742, EC 6.4.1.2). Catalysed by acetyl-CoA carboxylase / biotin carboxylase 1: SNOG_02818 (SNOG_02819).
(2) Malonyl-CoA <=> Malonyl-[acyl-carrier protein]. Malonyl-CoA + Acyl-carrier protein <=> CoA + Malonyl-[acyl-carrier protein] (R01626, EC 2.3.1.39, 2.3.1.86). Catalysed by [acyl-carrier-protein] S-malonyltransferase: SNOG_05217; fatty acid synthase subunit beta, fungi type: SNOG_01108, SNOG_02167, SNOG_09091.
(3) From the substrate of step 1: Acetyl-CoA <=> Acetyl-[acyl-carrier protein]. Acetyl-CoA + Acyl-carrier protein <=> CoA + Acetyl-[acyl-carrier protein] (R01624, EC 2.3.1.86). Catalysed by fatty acid synthase subunit beta, fungi type: SNOG_01108, SNOG_02167, SNOG_09091.
(4) Acetyl-[acyl-carrier protein] + Malonyl-[acyl-carrier protein] <=> Acetoacetyl-[acp]. Reaction R04355 (SNOG_01107, SNOG_02166, SNOG_09089), as in step 1 of module M00083.

[Triacylglycerol biosynthesis (module M00089, complete in this genome)]
(1) sn-Glycerol 3-phosphate <=> 1-Acyl-sn-glycerol 3-phosphate. sn-Glycerol 3-phosphate + Acyl-CoA <=> 1-Acyl-sn-glycerol 3-phosphate + CoA (R00851, EC 2.3.1.15). Catalysed by glycerol-3-phosphate O-acyltransferase / dihydroxyacetone phosphate acyltransferase: SNOG_06316.
(2) 1-Acyl-sn-glycerol 3-phosphate <=> Phosphatidate. Phosphatidate + CoA <=> 1-Acyl-sn-glycerol 3-phosphate + Acyl-CoA (R02241, EC 2.3.1.51). Catalysed by lysophosphatidate acyltransferase: SNOG_09686; lysophospholipid acyltransferase: SNOG_15376; TAG lipase / steryl ester hydrolase / phospholipase A2 / LPA acyltransferase: SNOG_00639; 1-acylglycerol-3-phosphate O-acyltransferase: SNOG_12906.
(3) Phosphatidate <=> 1,2-Diacyl-sn-glycerol. Phosphatidate + H2O <=> 1,2-Diacyl-sn-glycerol + Orthophosphate (R02239, EC 3.1.3.4). Catalysed by phosphatidate phosphatase LPIN: SNOG_14260.
(4) 1,2-Diacyl-sn-glycerol <=> Triacylglycerol. Triacylglycerol + CoA <=> 1,2-Diacyl-sn-glycerol + Acyl-CoA (R02251, EC 2.3.1.20). Catalysed by diacylglycerol O-acyltransferase 1: SNOG_13711.

[UDP-GlcNAc biosynthesis, eukaryotes, Fru-6P => UDP-GlcNAc (module M00892, complete in this genome)]
(1) D-Fructose 6-phosphate <=> D-Glucosamine 6-phosphate. L-Glutamine + D-Fructose 6-phosphate <=> L-Glutamate + D-Glucosamine 6-phosphate (R00768, EC 2.6.1.16). Catalysed by glutamine---fructose-6-phosphate transaminase (isomerizing): SNOG_03801.
(2) D-Glucosamine 6-phosphate <=> N-Acetyl-D-glucosamine 6-phosphate. Acetyl-CoA + D-Glucosamine 6-phosphate <=> CoA + N-Acetyl-D-glucosamine 6-phosphate (R02058, EC 2.3.1.4). Catalysed by glucosamine-phosphate N-acetyltransferase: SNOG_07753.
(3) N-Acetyl-D-glucosamine 6-phosphate <=> N-Acetyl-alpha-D-glucosamine 1-phosphate (R08193, EC 5.4.2.3). Catalysed by phosphoacetylglucosamine mutase: SNOG_08065 (SNOG_08066).
(4) N-Acetyl-alpha-D-glucosamine 1-phosphate <=> UDP-N-acetyl-alpha-D-glucosamine. UTP + N-Acetyl-alpha-D-glucosamine 1-phosphate <=> Diphosphate + UDP-N-acetyl-alpha-D-glucosamine (R00416, EC 2.7.7.23). Catalysed by UDP-N-acetylglucosamine/UDP-N-acetylgalactosamine diphosphorylase: SNOG_11603.

[Neurosporaxanthin biosynthesis, fungi, lycopene => neurosporaxanthin (module M01042, complete in this genome)]
(1) Lycopene <=> 3,4-Dehydrolycopene. Lycopene + Reduced acceptor + Oxygen <=> 3,4-Dehydrolycopene + Acceptor + H2O (R07518, EC 1.3.99.30). Catalysed by phytoene desaturase (3,4-didehydrolycopene-forming): SNOG_00342.
(2) 3,4-Dehydrolycopene <=> Torulene (R10508, EC 5.5.1.19). Catalysed by 15-cis-phytoene synthase / lycopene beta-cyclase: SNOG_00339.
(3) Torulene <=> 4'-Apo-beta,psi-caroten-4'-al. Torulene + Oxygen <=> 4'-Apo-beta,psi-caroten-4'-al + 3-Methyl-2-butenal (R09782, EC 1.13.11.59). Catalysed by torulene dioxygenase: SNOG_02065.
(4) 4'-Apo-beta,psi-caroten-4'-al <=> Neurosporaxanthin. 4'-Apo-beta,psi-caroten-4'-al + NAD+ + H2O <=> Neurosporaxanthin + NADH + H+ (R09783, EC 1.2.1.82). Catalysed by beta-apo-4'-carotenal oxygenase: SNOG_05777.

[Serine biosynthesis, glycerate-3P => serine (module M00020, complete in this genome)]
(1) 3-Phospho-D-glycerate <=> 3-Phosphonooxypyruvate. 3-Phospho-D-glycerate + NAD+ <=> 3-Phosphonooxypyruvate + NADH + H+ (R01513, EC 1.1.1.95). Catalysed by D-3-phosphoglycerate dehydrogenase / 2-oxoglutarate reductase: SNOG_09415, SNOG_13160.
(2) 3-Phosphonooxypyruvate <=> O-Phospho-L-serine. O-Phospho-L-serine + 2-Oxoglutarate <=> 3-Phosphonooxypyruvate + L-Glutamate (R04173, EC 2.6.1.52). Catalysed by phosphoserine aminotransferase: SNOG_01132.
(3) O-Phospho-L-serine <=> L-Serine. O-Phospho-L-serine + H2O <=> L-Serine + Orthophosphate (R00582, EC 3.1.3.3). Catalysed by phosphoserine phosphatase: SNOG_11778.

[Phenylalanine biosynthesis, chorismate => phenylpyruvate => phenylalanine (module M00024, complete in this genome)]
(1) Chorismate <=> Prephenate (R01715, EC 5.4.99.5). Catalysed by chorismate mutase: SNOG_13959.
(2) Prephenate <=> Phenylpyruvate. Prephenate <=> Phenylpyruvate + H2O + CO2 (R01373, EC 4.2.1.51, 4.2.1.91). Catalysed by cyclohexadienyl dehydratase: SNOG_13506.
(3) Phenylpyruvate <=> L-Phenylalanine. L-Phenylalanine + 2-Oxoglutarate <=> Phenylpyruvate + L-Glutamate (R00694, EC 2.6.1.1, 2.6.1.5, 2.6.1.57, 2.6.1.9). Catalysed by histidinol-phosphate aminotransferase: SNOG_06144; aromatic amino acid aminotransferase I / 2-aminoadipate transaminase: SNOG_04259; aspartate aminotransferase, cytoplasmic: SNOG_08795 (SNOG_08796); aspartate aminotransferase, mitochondrial: SNOG_07515.

[Tyrosine biosynthesis, chorismate => HPP => tyrosine (module M00025, complete in this genome)]
(1) Chorismate <=> Prephenate. Reaction R01715 (SNOG_13959), as in step 1 of module M00024.
(2) Prephenate <=> 3-(4-Hydroxyphenyl)pyruvate. Prephenate + NADP+ <=> 3-(4-Hydroxyphenyl)pyruvate + CO2 + NADPH + H+ (R01730, EC 1.3.1.13). Catalysed by prephenate dehydrogenase (NADP+): SNOG_02089.
(3) 3-(4-Hydroxyphenyl)pyruvate <=> L-Tyrosine. L-Tyrosine + 2-Oxoglutarate <=> 3-(4-Hydroxyphenyl)pyruvate + L-Glutamate (R00734, EC 2.6.1.1, 2.6.1.5, 2.6.1.57, 2.6.1.9). Catalysed by histidinol-phosphate aminotransferase: SNOG_06144; aromatic amino acid aminotransferase I / 2-aminoadipate transaminase: SNOG_04259; aspartate aminotransferase, cytoplasmic: SNOG_08795; aspartate aminotransferase, mitochondrial: SNOG_07515.

[C10-C20 isoprenoid biosynthesis, non-plant eukaryotes (module M00367, complete in this genome)]
(1) Dimethylallyl diphosphate + Isopentenyl diphosphate <=> Geranyl diphosphate. Dimethylallyl diphosphate + Isopentenyl diphosphate <=> Diphosphate + Geranyl diphosphate (R01658, EC 2.5.1.1). Catalysed by farnesyl diphosphate synthase: SNOG_15418; geranylgeranyl diphosphate synthase, type III: SNOG_10111.
(2) Geranyl diphosphate + Isopentenyl diphosphate <=> trans,trans-Farnesyl diphosphate. Geranyl diphosphate + Isopentenyl diphosphate <=> Diphosphate + trans,trans-Farnesyl diphosphate (R02003, EC 2.5.1.10). Catalysed by farnesyl diphosphate synthase: SNOG_15418; geranylgeranyl diphosphate synthase, type III: SNOG_10111.
(3) trans,trans-Farnesyl diphosphate + Isopentenyl diphosphate <=> Geranylgeranyl diphosphate. trans,trans-Farnesyl diphosphate + Isopentenyl diphosphate <=> Diphosphate + Geranylgeranyl diphosphate (R02061, EC 2.5.1.29). Catalysed by geranylgeranyl diphosphate synthase, type III: SNOG_10111.

[Proline biosynthesis, glutamate => proline (module M00015, complete in this genome)]
(1) L-Glutamate <=> L-Glutamyl 5-phosphate. ATP + L-Glutamate <=> ADP + L-Glutamyl 5-phosphate (R00239, EC 2.7.2.11). Catalysed by glutamate 5-kinase: SNOG_12636.
(2) L-Glutamyl 5-phosphate <=> L-Glutamate 5-semialdehyde. L-Glutamate 5-semialdehyde + Orthophosphate + NADP+ <=> L-Glutamyl 5-phosphate + NADPH + H+ (R03313, EC 1.2.1.41). Catalysed by glutamate-5-semialdehyde dehydrogenase: SNOG_09665.
(3) L-Glutamate 5-semialdehyde <=> (S)-1-Pyrroline-5-carboxylate. L-Glutamate 5-semialdehyde <=> (S)-1-Pyrroline-5-carboxylate + H2O (R03314). Non-enzymatic.
(4) (S)-1-Pyrroline-5-carboxylate <=> L-Proline. L-Proline + NADP+ <=> (S)-1-Pyrroline-5-carboxylate + NADPH + H+ (R01251, EC 1.5.1.2). Catalysed by pyrroline-5-carboxylate reductase: SNOG_07577, SNOG_09263, SNOG_13893.

[Acylglycerol degradation (module M00098, complete in this genome)]
(1) Triacylglycerol <=> 1,2-Diacyl-sn-glycerol. Triacylglycerol + H2O <=> 1,2-Diacyl-sn-glycerol + Fatty acid (R02250, EC 3.1.1.3). Catalysed by triacylglycerol lipase: SNOG_14147; TAG lipase / steryl ester hydrolase / phospholipase A2 / LPA acyltransferase: SNOG_00639; TAG lipase / lysophosphatidylethanolamine acyltransferase: SNOG_07067; lipase ATG15: SNOG_02073, SNOG_02953 (SNOG_02954).
(2) 1,2-Diacyl-sn-glycerol <=> 1-Acylglycerol. 1,2-Diacyl-sn-glycerol + H2O <=> 1-Acylglycerol + Fatty acid (R02687, EC 3.1.1.3). Catalysed by triacylglycerol lipase: SNOG_14147; TAG lipase / steryl ester hydrolase / phospholipase A2 / LPA acyltransferase: SNOG_00639; TAG lipase / lysophosphatidylethanolamine acyltransferase: SNOG_07067; lipase ATG15: SNOG_02073, SNOG_02953.
(3) 1-Acylglycerol <=> Glycerol. 1-Acylglycerol + H2O <=> Glycerol + Fatty acid (R01351, EC 3.1.1.23). Catalysed by acylglycerol lipase: SNOG_00278.

[UDP-Glc biosynthesis, Glc => UDP-Glc (module M00549, complete in this genome)]
(1) alpha-D-Glucose <=> alpha-D-Glucose 6-phosphate. Reaction R01786 (SNOG_02549, SNOG_09534, SNOG_10832, SNOG_15620), as in step 1 of module M00001.
(2) alpha-D-Glucose 6-phosphate <=> D-Glucose 1-phosphate. D-Glucose 1-phosphate <=> alpha-D-Glucose 6-phosphate (R00959, EC 5.4.2.2). Catalysed by phosphoglucomutase: SNOG_03143, SNOG_08437.
(3) D-Glucose 1-phosphate <=> UDP-glucose. UTP + D-Glucose 1-phosphate <=> Diphosphate + UDP-glucose (R00289, EC 2.7.7.9). Catalysed by UTP--glucose-1-phosphate uridylyltransferase: SNOG_09845.

[Pectin degradation (module M00081, complete in this genome)]
(1) Pectin <=> Pectate. Pectin + n H2O <=> n Methanol + Pectate (R02362, EC 3.1.1.11). Catalysed by pectinesterase: SNOG_12642.
(2) Pectate <=> Digalacturonate. Pectate + H2O <=> Digalacturonate + Pectate (R02360, EC 3.2.1.15). Catalysed by polygalacturonase: SNOG_14763, SNOG_15444.
(3) Digalacturonate <=> D-Galacturonate. Digalacturonate + H2O <=> 2 D-Galacturonate (R07413, EC 3.2.1.67). Catalysed by galacturan 1,4-alpha-galacturonidase: SNOG_00033, SNOG_13575.

[Phosphatidylcholine (PC) biosynthesis, PE => PC (module M00091, complete in this genome)]
(1) Phosphatidylethanolamine <=> Phosphatidyl-N-methylethanolamine. S-Adenosyl-L-methionine + Phosphatidylethanolamine <=> S-Adenosyl-L-homocysteine + Phosphatidyl-N-methylethanolamine (R02056, EC 2.1.1.17). Catalysed by phosphatidylethanolamine/phosphatidyl-N-methylethanolamine N-methyltransferase: SNOG_06782 (SNOG_06783); phosphatidylethanolamine N-methyltransferase: SNOG_13932.
(2) Phosphatidyl-N-methylethanolamine <=> Phosphatidyl-N-dimethylethanolamine. S-Adenosyl-L-methionine + Phosphatidyl-N-methylethanolamine <=> S-Adenosyl-L-homocysteine + Phosphatidyl-N-dimethylethanolamine (R03424, EC 2.1.1.71). Catalysed by phosphatidylethanolamine/phosphatidyl-N-methylethanolamine N-methyltransferase: SNOG_06782.
(3) Phosphatidyl-N-dimethylethanolamine <=> Phosphatidylcholine. S-Adenosyl-L-methionine + Phosphatidyl-N-dimethylethanolamine <=> S-Adenosyl-L-homocysteine + Phosphatidylcholine (R01320, EC 2.1.1.71). Catalysed by phosphatidylethanolamine/phosphatidyl-N-methylethanolamine N-methyltransferase: SNOG_06782.

[Phosphatidylethanolamine (PE) biosynthesis, ethanolamine => PE (module M00092, complete in this genome)]
(1) Ethanolamine <=> Ethanolamine phosphate. ATP + Ethanolamine <=> ADP + Ethanolamine phosphate (R01468, EC 2.7.1.82). Catalysed by ethanolamine kinase: SNOG_07132.
(2) Ethanolamine phosphate <=> CDP-ethanolamine. CTP + Ethanolamine phosphate <=> Diphosphate + CDP-ethanolamine (R02038, EC 2.7.7.14). Catalysed by ethanolamine-phosphate cytidylyltransferase: SNOG_05056.
(3) CDP-ethanolamine <=> Phosphatidylethanolamine. CDP-ethanolamine + 1,2-Diacyl-sn-glycerol <=> CMP + Phosphatidylethanolamine (R02057, EC 2.7.8.1). Catalysed by ethanolaminephosphotransferase: SNOG_00369, SNOG_04693.

[Phosphatidylethanolamine (PE) biosynthesis, PA => PS => PE (module M00093, complete in this genome)]
(1) Phosphatidate <=> CDP-diacylglycerol. CTP + Phosphatidate <=> Diphosphate + CDP-diacylglycerol (R01799, EC 2.7.7.41). Catalysed by phosphatidate cytidylyltransferase: SNOG_13366.
(2) CDP-diacylglycerol <=> Phosphatidylserine. CDP-diacylglycerol + L-Serine <=> CMP + Phosphatidylserine (R01800, EC 2.7.8.8). Catalysed by CDP-diacylglycerol---serine O-phosphatidyltransferase: SNOG_12017.
(3) Phosphatidylserine <=> Phosphatidylethanolamine. Phosphatidylserine <=> Phosphatidylethanolamine + CO2 (R02055, EC 4.1.1.65). Catalysed by phosphatidylserine decarboxylase: SNOG_02296, SNOG_10201.

[Arginine biosynthesis, ornithine => arginine (module M00844, complete in this genome)]
(1) Carbamoyl phosphate + L-Ornithine <=> L-Citrulline. Carbamoyl phosphate + L-Ornithine <=> Orthophosphate + L-Citrulline (R01398, EC 2.1.3.3). Catalysed by ornithine carbamoyltransferase: SNOG_05206.
(2) L-Citrulline + L-Aspartate <=> N-(L-Arginino)succinate. ATP + L-Citrulline + L-Aspartate <=> AMP + Diphosphate + N-(L-Arginino)succinate (R01954, EC 6.3.4.5). Catalysed by argininosuccinate synthase: SNOG_13164.
(3) N-(L-Arginino)succinate <=> L-Arginine + Fumarate. N-(L-Arginino)succinate <=> Fumarate + L-Arginine (R01086, EC 4.3.2.1). Catalysed by argininosuccinate lyase: SNOG_15639.

[Glycogen biosynthesis, glucose-1P => glycogen/starch (module M00854, complete in this genome)]
(1) D-Glucose 1-phosphate <=> UDP-glucose. Reaction R00289 (SNOG_09845), as in step 3 of module M00549.
(2) UDP-glucose <=> Amylose. UDP-glucose + Amylose <=> UDP + Amylose (R00292, EC 2.4.1.11). Catalysed by glycogen synthase: SNOG_15514; glycogenin: SNOG_11677.
(3) From the substrate of step 1: D-Glucose 1-phosphate <=> ADP-glucose. Reaction R00948. No gene is listed for this step.
(4) ADP-glucose <=> Amylose. Reaction R02421. No gene is listed for this step.
(5) Amylose <=> Starch (R02110, EC 2.4.1.18). Catalysed by 1,4-alpha-glucan branching enzyme: SNOG_01297.

[Ergothioneine biosynthesis, fungi, histidine => ergothioneine (module M01061, complete in this genome)]
(1) L-Histidine <=> Hercynine. L-Histidine + 3 S-Adenosyl-L-methionine + H+ <=> Hercynine + 3 S-Adenosyl-L-homocysteine (R01169, EC 2.1.1.44). Catalysed by L-histidine Nalpha-methyltransferase / hercynylcysteine S-oxide synthase: SNOG_13929 (SNOG_13930).
(2) Hercynine <=> S-(Hercyn-2-yl)-L-cysteine S-oxide. Hercynine + L-Cysteine + Oxygen <=> S-(Hercyn-2-yl)-L-cysteine S-oxide + H2O (R11014, EC 1.21.3.10). Catalysed by L-histidine Nalpha-methyltransferase / hercynylcysteine S-oxide synthase: SNOG_13929.
(3) S-(Hercyn-2-yl)-L-cysteine S-oxide <=> Ergothioneine. S-(Hercyn-2-yl)-L-cysteine S-oxide + Reduced acceptor <=> Ergothioneine + Pyruvate + Ammonia + Acceptor (R11023, EC 4.4.1.36). Catalysed by hercynylcysteine S-oxide lyase: SNOG_05991.

[GDP-Man biosynthesis, Man => GDP-Man (module M01015, complete in this genome)]
(1) D-Mannose <=> D-Mannose 6-phosphate. ATP + D-Mannose <=> ADP + D-Mannose 6-phosphate (R01326, EC 2.7.1.1). Catalysed by hexokinase: SNOG_02549, SNOG_09534, SNOG_10832, SNOG_15620.
(2) D-Mannose 6-phosphate <=> D-Mannose 1-phosphate (R01818, EC 5.4.2.8). Catalysed by phosphomannomutase: SNOG_03694.
(3) D-Mannose 1-phosphate <=> GDP-mannose. GTP + D-Mannose 1-phosphate <=> Diphosphate + GDP-mannose (R00885, EC 2.7.7.13). Catalysed by mannose-1-phosphate guanylyltransferase: SNOG_06386.

[Polyamine biosynthesis, arginine => ornithine => putrescine (module M00134, complete in this genome)]
(1) L-Arginine <=> L-Ornithine. L-Arginine + H2O <=> L-Ornithine + Urea (R00551, EC 3.5.3.1). Catalysed by arginase: SNOG_03052, SNOG_10117.
(2) L-Ornithine <=> Putrescine. L-Ornithine <=> Putrescine + CO2 (R00670, EC 4.1.1.17). Catalysed by ornithine decarboxylase: SNOG_03643.

[Glutathione biosynthesis, glutamate => glutathione (module M00118, complete in this genome)]
(1) L-Glutamate <=> gamma-L-Glutamyl-L-cysteine. ATP + L-Glutamate + L-Cysteine <=> ADP + Orthophosphate + gamma-L-Glutamyl-L-cysteine (R00894, EC 6.3.2.2). Catalysed by glutamate---cysteine ligase catalytic subunit: SNOG_10433; glutamate---cysteine ligase regulatory subunit: SNOG_10632.
(2) gamma-L-Glutamyl-L-cysteine <=> Glutathione. ATP + gamma-L-Glutamyl-L-cysteine + Glycine <=> ADP + Orthophosphate + Glutathione (R00497, EC 6.3.2.3). Catalysed by glutathione synthase: SNOG_09354.

[Sphingosine degradation (module M00100, complete in this genome)]
(1) Sphingosine <=> Sphingosine 1-phosphate. Sphingosine + ATP <=> Sphingosine 1-phosphate + ADP (R01926, EC 2.7.1.91). Catalysed by sphingosine kinase: SNOG_15083.
(2) Sphingosine 1-phosphate <=> Ethanolamine phosphate. Sphingosine 1-phosphate <=> Ethanolamine phosphate + Hexadecenal (R06516, EC 4.1.2.27). Catalysed by sphinganine-1-phosphate aldolase: SNOG_07644.

[Glycogen degradation, glycogen => glucose-6P (module M00855, complete in this genome)]
(1) Starch <=> D-Glucose 1-phosphate. Starch + Orthophosphate <=> Amylose + D-Glucose 1-phosphate (R02111, EC 2.4.1.1). Catalysed by glycogen phosphorylase: SNOG_13458, SNOG_13459), SNOG_13458 SNOG_13459 (SNOG_13460); glycogen debranching enzyme: SNOG_03601.
(2) D-Glucose 1-phosphate <=> D-Glucose 6-phosphate (R08639, EC 5.4.2.2). Catalysed by phosphoglucomutase: SNOG_03143, SNOG_08437.

[Lipoic acid biosynthesis, eukaryotes, octanoyl-ACP => dihydrolipoyl-H (module M00882, complete in this genome)]
(1) Octanoyl-[acp] <=> [Glycine cleavage system H]-N6-octanoyl-L-lysine. Octanoyl-[acp] + Glycine cleavage system H <=> [Glycine cleavage system H]-N6-octanoyl-L-lysine + Acyl-carrier protein (R12428, EC 2.3.1.181). Catalysed by lipoyl(octanoyl) transferase 2: SNOG_00855.
(2) [Glycine cleavage system H]-N6-octanoyl-L-lysine <=> Dihydrolipoylprotein. [Glycine cleavage system H]-N6-octanoyl-L-lysine + [Fe-S] cluster scaffold protein carrying a [4Fe-4S]2+ cluster + 2 S-Adenosyl-L-methionine + 2 Reduced [2Fe-2S] ferredoxin + 8 H+ <=> Dihydrolipoylprotein + [Fe-S] cluster scaffold protein + 2 Hydrogen sulfide + 4 Fe2+ + 2 L-Methionine + 2 5'-Deoxyadenosine + 2 Oxidized [2Fe-2S] ferredoxin (R12424, EC 2.8.1.8). Catalysed by lipoyl synthase: SNOG_00270.

[Ferricrocin biosynthesis, ornithine => ferricrocin (module M01070, complete in this genome)]
(1) L-Ornithine <=> N5-Hydroxy-L-ornithine. L-Ornithine + NADPH + H+ + Oxygen <=> N5-Hydroxy-L-ornithine + NADP+ + H2O (R10789, EC 1.14.13.195, 1.14.13.196). Catalysed by L-ornithine N5-monooxygenase: SNOG_02137, SNOG_14364.
(2) N5-Hydroxy-L-ornithine <=> N5-Acetyl-N5-hydroxy-L-ornithine. N5-Hydroxy-L-ornithine + Acetyl-CoA <=> N5-Acetyl-N5-hydroxy-L-ornithine + CoA (R13749, EC 2.3.1.-). Catalysed by N5-hydroxyornithine acetyltransferase: SNOG_06373.
(3) N5-Acetyl-N5-hydroxy-L-ornithine <=> Ferricrocin. 3 N5-Acetyl-N5-hydroxy-L-ornithine + 2 Glycine + L-Serine <=> Ferricrocin (R13750). Catalysed by ferricrocin synthase: SNOG_02134.

[beta-Oxidation (module M00087, partly present)]
(1) Palmitoyl-CoA <=> trans-Hexadec-2-enoyl-CoA. Palmitoyl-CoA + FAD <=> trans-Hexadec-2-enoyl-CoA + FADH2 (R01279, EC 1.3.3.6, 1.3.8.7). Catalysed by acyl-CoA oxidase: SNOG_05063, SNOG_05259; acyl-CoA dehydrogenase: SNOG_09179, SNOG_09865, SNOG_13221.
(2) trans-Hexadec-2-enoyl-CoA <=> (S)-3-Hydroxyhexadecanoyl-CoA. (S)-3-Hydroxyhexadecanoyl-CoA <=> trans-Hexadec-2-enoyl-CoA + H2O (R04738, EC 4.2.1.17). Catalysed by enoyl-CoA hydratase: SNOG_08117.
(3) (S)-3-Hydroxyhexadecanoyl-CoA <=> 3-Oxopalmitoyl-CoA. Reaction R04737. No gene is listed for this step.
(4) 3-Oxopalmitoyl-CoA <=> Tetradecanoyl-CoA + Acetyl-CoA. Tetradecanoyl-CoA + Acetyl-CoA <=> CoA + 3-Oxopalmitoyl-CoA (R03991, EC 2.3.1.16). Catalysed by acetyl-CoA acyltransferase 1: SNOG_04151, SNOG_06131, SNOG_07990, SNOG_13439.
(5) Tetradecanoyl-CoA <=> trans-Tetradec-2-enoyl-CoA. Tetradecanoyl-CoA + FAD <=> trans-Tetradec-2-enoyl-CoA + FADH2 (R03990, EC 1.3.3.6, 1.3.8.7). Catalysed by acyl-CoA oxidase: SNOG_05063, SNOG_05259; acyl-CoA dehydrogenase: SNOG_09179, SNOG_09865, SNOG_13221.
(6) trans-Tetradec-2-enoyl-CoA <=> (S)-3-Hydroxytetradecanoyl-CoA. (S)-3-Hydroxytetradecanoyl-CoA <=> trans-Tetradec-2-enoyl-CoA + H2O (R04740, EC 4.2.1.17). Catalysed by enoyl-CoA hydratase: SNOG_08117.
(7) (S)-3-Hydroxytetradecanoyl-CoA <=> 3-Oxotetradecanoyl-CoA. Reaction R04739. No gene is listed for this step.
(8) 3-Oxotetradecanoyl-CoA <=> Lauroyl-CoA + Acetyl-CoA. Lauroyl-CoA + Acetyl-CoA <=> CoA + 3-Oxotetradecanoyl-CoA (R03858, EC 2.3.1.16). Catalysed by acetyl-CoA acyltransferase 1: SNOG_04151, SNOG_06131, SNOG_07990, SNOG_13439.
(9) Lauroyl-CoA <=> 2-trans-Dodecenoyl-CoA. Lauroyl-CoA + FAD <=> 2-trans-Dodecenoyl-CoA + FADH2 (R03857, EC 1.3.3.6, 1.3.8.7). Catalysed by acyl-CoA oxidase: SNOG_05063, SNOG_05259; acyl-CoA dehydrogenase: SNOG_09179, SNOG_09865, SNOG_13221.
(10) 2-trans-Dodecenoyl-CoA <=> (S)-3-Hydroxydodecanoyl-CoA. (S)-3-Hydroxydodecanoyl-CoA <=> 2-trans-Dodecenoyl-CoA + H2O (R04170, EC 4.2.1.17). Catalysed by enoyl-CoA hydratase: SNOG_08117.
(11) (S)-3-Hydroxydodecanoyl-CoA <=> 3-Oxododecanoyl-CoA. Reaction R04741. No gene is listed for this step.
(12) 3-Oxododecanoyl-CoA <=> Decanoyl-CoA + Acetyl-CoA. Decanoyl-CoA + Acetyl-CoA <=> CoA + 3-Oxododecanoyl-CoA (R04742, EC 2.3.1.16). Catalysed by acetyl-CoA acyltransferase 1: SNOG_04151, SNOG_06131, SNOG_07990, SNOG_13439.
(13) Decanoyl-CoA <=> trans-Dec-2-enoyl-CoA. Decanoyl-CoA + FAD <=> trans-Dec-2-enoyl-CoA + FADH2 (R04754, EC 1.3.3.6, 1.3.8.7). Catalysed by acyl-CoA oxidase: SNOG_05063, SNOG_05259; acyl-CoA dehydrogenase: SNOG_09179, SNOG_09865, SNOG_13221.
(14) trans-Dec-2-enoyl-CoA <=> (S)-Hydroxydecanoyl-CoA. (S)-Hydroxydecanoyl-CoA <=> trans-Dec-2-enoyl-CoA + H2O (R04744, EC 4.2.1.17). Catalysed by enoyl-CoA hydratase: SNOG_08117.
(15) (S)-Hydroxydecanoyl-CoA <=> 3-Oxodecanoyl-CoA. Reaction R04743. No gene is listed for this step.
(16) 3-Oxodecanoyl-CoA <=> Octanoyl-CoA + Acetyl-CoA. Octanoyl-CoA + Acetyl-CoA <=> CoA + 3-Oxodecanoyl-CoA (R03778, EC 2.3.1.16). Catalysed by acetyl-CoA acyltransferase 1: SNOG_04151, SNOG_06131, SNOG_07990, SNOG_13439.
(17) Octanoyl-CoA <=> trans-Oct-2-enoyl-CoA. Octanoyl-CoA + FAD <=> trans-Oct-2-enoyl-CoA + FADH2 (R03777, EC 1.3.3.6, 1.3.8.7). Catalysed by acyl-CoA oxidase: SNOG_05063, SNOG_05259; acyl-CoA dehydrogenase: SNOG_09179, SNOG_09865, SNOG_13221.
(18) trans-Oct-2-enoyl-CoA <=> (S)-3-Hydroxyoctanoyl-CoA. (S)-3-Hydroxyoctanoyl-CoA <=> trans-Oct-2-enoyl-CoA + H2O (R04746, EC 4.2.1.17). Catalysed by enoyl-CoA hydratase: SNOG_08117.
(19) (S)-3-Hydroxyoctanoyl-CoA <=> 3-Oxooctanoyl-CoA. Reaction R04745. No gene is listed for this step.
(20) 3-Oxooctanoyl-CoA <=> Hexanoyl-CoA + Acetyl-CoA. Hexanoyl-CoA + Acetyl-CoA <=> CoA + 3-Oxooctanoyl-CoA (R04747, EC 2.3.1.16). Catalysed by acetyl-CoA acyltransferase 1: SNOG_04151, SNOG_06131, SNOG_07990, SNOG_13439.
